Cardiolipin Biosynthesis CL(a-13:0/a-25:0/i-13:0/i-13:0) (SMP0045067, PW045971)

Organism: Homo sapiens
Category: Disease

Reactions
1. NADH + Dihydroxyacetone phosphate + Hydrogen Ion => NAD + Glycerol 3-phosphate; catalysed by Glycerol-3-phosphate dehydrogenase [NAD(+)], cytoplasmic (GPD1)
2. Anteisotridecanoyl-CoA + Glycerol 3-phosphate => Coenzyme A + LPA(a-13:0/0:0); catalysed by Glycerol-3-phosphate acyltransferase 1, mitochondrial (GPAM)
3. Anteisopentacosanoyl-CoA + LPA(a-13:0/0:0) => Coenzyme A + PA(a-13:0/a-25:0); catalysed by 1-acyl-sn-glycerol-3-phosphate acyltransferase epsilon (AGPAT5)
4. Cytidine triphosphate + PA(a-13:0/a-25:0) => CDP-DG(a-13:0/a-25:0) + Pyrophosphate; catalysed by Phosphatidate cytidylyltransferase 2 (CDS2); EC 2.7.7.41
5. CDP-DG(a-13:0/a-25:0) + Glycerol 3-phosphate => PGP(a-13:0/a-25:0) + Cytidine monophosphate; catalysed by CDP-diacylglycerol--glycerol-3-phosphate 3-phosphatidyltransferase, mitochondrial (PGS1); EC 2.7.8.5
6. PGP(a-13:0/a-25:0) + Water => PG(a-13:0/a-25:0) + Phosphate; catalysed by Phosphatidylglycerophosphatase and protein-tyrosine phosphatase 1 (PTPMT1)
7. PG(a-13:0/a-25:0) + CDP-DG(i-13:0/i-13:0) => Cytidine monophosphate + CL(a-13:0/a-25:0/i-13:0/i-13:0); catalysed by Cardiolipin synthase (CRLS1)

Linked pathways
Glycolysis via Dihydroxyacetone phosphate

Proteins
Phosphatidate cytidylyltransferase 2 (CDS2, O95674); Cardiolipin synthase (CRLS1, Q9UJA2); CDP-diacylglycerol--glycerol-3-phosphate 3-phosphatidyltransferase, mitochondrial (PGS1, Q32NB8); Glycerol-3-phosphate acyltransferase 1, mitochondrial (GPAM, Q9HCL2); Glycerol-3-phosphate dehydrogenase [NAD(+)], cytoplasmic (GPD1, P21695); Phosphatidylglycerophosphatase and protein-tyrosine phosphatase 1 (PTPMT1, Q8WUK0); 1-acyl-sn-glycerol-3-phosphate acyltransferase epsilon (AGPAT5, Q9NUQ2)

Metabolites
Anteisopentacosanoyl-CoA; Anteisotridecanoyl-CoA; CDP-DG(a-13:0/a-25:0); CDP-DG(i-13:0/i-13:0); CL(a-13:0/a-25:0/i-13:0/i-13:0); Coenzyme A; Cytidine monophosphate; Cytidine triphosphate; Dihydroxyacetone phosphate; Glycerol 3-phosphate; Hydrogen Ion; LPA(a-13:0/0:0); NAD; NADH; PA(a-13:0/a-25:0); PG(a-13:0/a-25:0); PGP(a-13:0/a-25:0); Phosphate; Pyrophosphate; Water

Summary
Cardiolipin (CL) is an important component of the inner mitochondrial membrane where it constitutes about 20% of the total lipid composition. It is essential for the optimal function of numerous enzymes that are involved in mitochondrial energy metabolism. (Wikipedia) Cardiolipin biosynthesis occurs mainly in the mitochondria, but there also exists an alternative synthesis route for CDP-diacylglycerol that takes place in the endoplasmic reticulum. This second route may supplement this pathway. All membrane-localized enzymes are coloured dark green in the image. First, dihydroxyacetone phosphate (or glycerone phosphate) from glycolysis is used by the cytosolic enzyme glycerol-3-phosphate dehydrogenase [NAD(+)] to synthesize sn-glycerol 3-phosphate. Second, the mitochondrial outer membrane enzyme glycerol-3-phosphate acyltransferase esterifies an acyl-group to the sn-1 position of sn-glycerol 3-phosphate to form 1-acyl-sn-glycerol 3-phosphate (lysophosphatidic acid or LPA). Third, the enzyme 1-acyl-sn-glycerol-3-phosphate acyltransferase converts LPA into phosphatidic acid (PA or 1,2-diacyl-sn-glycerol 3-phosphate) by esterifying an acyl-group to the sn-2 position of the glycerol backbone. PA is then transferred to the inner mitochondrial membrane to continue cardiolipin synthesis. Fourth, magnesium-dependent phosphatidate cytidylyltransferase catalyzes the conversion of PA into CDP-diacylglycerol. Fifth, CDP-diacylglycerol--glycerol-3-phosphate 3-phosphatidyltransferase synthesizes phosphatidylglycerophosphate (PGP). Sixth, phosphatidylglycerophosphatase and protein-tyrosine phosphatase dephosphorylates PGP to form phosphatidylglycerol (PG). Last, cardiolipin synthase catalyzes the synthesis of cardiolipin by transferring a phosphatidyl group from a second CDP-diacylglycerol to PG. It requires a divalent metal cation cofactor. Newly synthesized cardiolipins undergo remodeling, a process carried out by the enzyme tafazzin. A mutated tafazzin gene disrupts this post-synthetic remodeling and causes Barth syndrome (BTHS), an X-linked human disease (PMID: 16973164). BTHS patients seem to lack acyl specificity and consequently, many potential cardiolipin species can exist (PMID: 16226238).

References
PMID 16678169, PMID 21173190, PMID 22409430, PMID 18238778, PMID 16460752, PMID 24549054, PMID 7772607, PMID 14702039, PMID 17974005